starch degradation V in an organism or community that the file does not name
Subsystem of Mada85 (Talon-Jost/SynCom), a genome-scale metabolic model of an organism or community that the file does not name. It holds 12 reactions and 4 genes.

- Ribose 1-phosphate <=> ribose-5-phosphate in the cytosol. D-Ribose 1,5-phosphomutase (EC 5.4.2.2, 2.7.5.1), encoded by gnl_DSMZ_unitig_0_quiver_consensus_2338819_2337404 or gnl_DSMZ_unitig_0_quiver_consensus_2406976_2408379.
- alpha-D-Hexose 1-phosphate <=> alpha-D-Hexose 6-phosphate in the cytosol. alpha-D-Hexose 1-phosphate 1,6-phosphomutase (EC 5.4.2.2, 2.7.5.1), encoded by gnl_DSMZ_unitig_0_quiver_consensus_2338819_2337404 or gnl_DSMZ_unitig_0_quiver_consensus_2406976_2408379.
- Phosphate + Starch => Glucose-1-phosphate + Amylose in the cytosol. 1,4-alpha-D-Glucan:orthophosphate alpha-D-glucosyltransferase (EC 2.4.1.1), encoded by gnl_DSMZ_unitig_0_quiver_consensus_886619_888703.
- Glucose-1-phosphate <=> D-glucose-6-phosphate in the cytosol. alpha-D-Glucose 1-phosphate 1,6-phosphomutase (EC 5.4.2.2, 2.7.5.1), encoded by gnl_DSMZ_unitig_0_quiver_consensus_2338819_2337404 or gnl_DSMZ_unitig_0_quiver_consensus_2406976_2408379.
- Phosphate + branching glycogen <=> Glucose-1-phosphate + glycogen(n-1)branch in the cytosol. glycogen phosphorylase (EC 2.4.1.1), encoded by gnl_DSMZ_unitig_0_quiver_consensus_886619_888703.
- Glucose-1-phosphate <=> beta-D-Glucose 6-phosphate in the cytosol. alpha-D-glucose 1,6-phosphomutase (EC 5.4.2.2, 2.7.5.1), encoded by gnl_DSMZ_unitig_0_quiver_consensus_2338819_2337404 or gnl_DSMZ_unitig_0_quiver_consensus_2406976_2408379.
- Maltose + Amylotriose <=> D-Glucose + Maltotetraose in the cytosol. Amylomaltase (maltotriose) (EC 2.4.1.25, 2.4.1.3), encoded by gnl_DSMZ_unitig_0_quiver_consensus_654417_656504.
- Maltose + Maltotetraose <=> D-Glucose + Maltopentaose in the cytosol. Amylomaltase (maltotetraose) (EC 2.4.1.25, 2.4.1.3), encoded by gnl_DSMZ_unitig_0_quiver_consensus_654417_656504.
- Maltose + Maltopentaose <=> D-Glucose + Maltohexaose in the cytosol. Amylomaltase (maltopentaose) (EC 2.4.1.25, 2.4.1.3), encoded by gnl_DSMZ_unitig_0_quiver_consensus_654417_656504.
- Maltose + Maltohexaose <=> D-Glucose + Maltoheptaose in the cytosol. Amylomaltase (maltohexaose) (EC 2.4.1.25, 2.4.1.3), encoded by gnl_DSMZ_unitig_0_quiver_consensus_654417_656504.
- Ribose 1-phosphate <=> alpha-D-Ribose 5-phosphate in the cytosol. D-Ribose 1,5-phosphomutase (EC 5.4.2.2, 2.7.5.1), encoded by gnl_DSMZ_unitig_0_quiver_consensus_2338819_2337404 or gnl_DSMZ_unitig_0_quiver_consensus_2406976_2408379.
- Phosphate + Dextrin => Glucose-1-phosphate + Amylose in the cytosol. R06185 (EC 2.4.1.1), encoded by gnl_DSMZ_unitig_0_quiver_consensus_886619_888703.

Genes: gnl_DSMZ_unitig_0_quiver_consensus_2338819_2337404, gnl_DSMZ_unitig_0_quiver_consensus_2406976_2408379, gnl_DSMZ_unitig_0_quiver_consensus_886619_888703, gnl_DSMZ_unitig_0_quiver_consensus_654417_656504